One subsystem of AGORA 1.03 Eubacterium eligens ATCC 27750, a genome-scale metabolic model of Eubacterium eligens ATCC 27750: 11 reactions and 10 genes.

1. adenylsuccinate lyase, EC 4.3.2.2
   N6-(1,2-Dicarboxyethyl)-AMP <-> AMP + Fumarate  (cytosol)
   Genes: 515620.4.peg.422

2. adenylosuccinate lyase, EC 4.3.2.2
   (S)-2-[5-Amino-1-(5-phospho-D-ribosyl)imidazole-4-carboxamido]succinate <-> 5-Amino-1-(5-Phospho-D-ribosyl)imidazole-4-carboxamide + Fumarate  (cytosol)
   Genes: 515620.4.peg.422

3. Phosphoribosylaminoimidazolecarboxamide Formyltransferase, EC 2.1.2.3
   10-Formyltetrahydrofolate + 5-Amino-1-(5-Phospho-D-ribosyl)imidazole-4-carboxamide <-> 5-Formamido-1-(5-phospho-D-ribosyl)imidazole-4-carboxamide + 5,6,7,8-Tetrahydrofolate  (cytosol)
   Genes: 515620.4.peg.2328

4. IMP Cyclohydrolase, EC 2.1.2.3, 3.5.4.10
   H2O + IMP <-> 5-Formamido-1-(5-phospho-D-ribosyl)imidazole-4-carboxamide  (cytosol)
   Genes: 515620.4.peg.2329

5. Glutamine Phosphoribosyldiphosphate Amidotransferase, EC 2.4.2.14
   L-glutamine + H2O + 5-Phospho-alpha-D-ribose 1-diphosphate -> L-glutamate(1-) + Diphosphate + 5-Phospho-beta-D-ribosylamine  (cytosol)
   Genes: 515620.4.peg.413

6. phosphoribosylglycinamide synthetase
   ATP + Glycine + 5-Phospho-beta-D-ribosylamine -> ADP + N1-(5-Phospho-D-ribosyl)glycinamide + H+ + phosphate  (cytosol)
   Genes: 515620.4.peg.508

7. phosphoribosylglycinamide formyltransferase, irreversible
   10-Formyltetrahydrofolate + N1-(5-Phospho-D-ribosyl)glycinamide -> N2-Formyl-N1-(5-phospho-D-ribosyl)glycinamide + H+ + 5,6,7,8-Tetrahydrofolate  (cytosol)
   Genes: 515620.4.peg.507

8. Phosphoribosylformylglycinamidine Synthase, EC 6.3.5.3
   ATP + N2-Formyl-N1-(5-phospho-D-ribosyl)glycinamide + L-glutamine + H2O -> ADP + 2-(Formamido)-N1-(5-phospho-D-ribosyl)acetamidine + L-glutamate(1-) + H+ + phosphate  (cytosol)
   Genes: 515620.4.peg.524

9. phosphoribosylaminoimidazole synthase, EC 6.3.3.1
   ATP + 2-(Formamido)-N1-(5-phospho-D-ribosyl)acetamidine -> ADP + 5-amino-1-(5-phospho-D-ribosyl)imidazole + 2 H+ + phosphate  (cytosol)
   Genes: 515620.4.peg.506

10. Phosphoribosylaminoimidazole carboxylase
   5-amino-1-(5-phospho-D-ribosyl)imidazole + ATP + Bicarbonate -> 5-amino-1-(5-phospho-D-ribosyl)imidazole-4-carboxylate + ADP + H+ + phosphate  (cytosol)
   Genes: 515620.4.peg.505

11. phosphoribosylaminoimidazolesuccinocarboxamide synthase, EC 6.3.2.6
   5-amino-1-(5-phospho-D-ribosyl)imidazole-4-carboxylate + L-aspartate(1-) + ATP -> (S)-2-[5-Amino-1-(5-phospho-D-ribosyl)imidazole-4-carboxamido]succinate + ADP + H+ + phosphate  (cytosol)
   Genes: 515620.4.peg.412

Genes: 515620.4.peg.422, 515620.4.peg.2328, 515620.4.peg.505, 515620.4.peg.507, 515620.4.peg.413, 515620.4.peg.2329, 515620.4.peg.508, 515620.4.peg.506, 515620.4.peg.412, 515620.4.peg.524

Subsystem: Purine synthesis